Cardiolipin Biosynthesis CL(10:0/14:0/20:0/20:1(11Z)) (SMP0003389, PW004187)

Organism: Saccharomyces cerevisiae
Category: Metabolite Pathway / Metabolic

Description:
The biosynthesis of cardiolipin (CL) begins in the endoplasmic reticulum. Glycerone phosphate interacts with an NADPH resulting in the release of NADP and glycerol 3-phosphate. Glycerol 3-phosphate reacts with glycerol-3-phosphate O-acyltransferase resulting in the release of 1-acyl-sn-glycerol 3-phosphate (lysophosphatidic acid or LysoPA). The resulting compound reacts with an acyl-CoA via lysophosphatidate acyltransferase, resulting in the release of a phosphatidic acid (PA or 1,2-diacyl-sn-glycerol 3-phosphate). Phosphatidic acid is transported to the mitochondrial outer membrane. Once in, it gets transported into the mitochondrial inner membrane. The phosphatidic acid reacts with cytidine triphosphate through a phosphatidate cytidyltransferase resulting in the release of a CDP-diacylglycerol (CDP-DG). The resulting compound reacts with a glycerol 3-phosphate through a CDP-diacylglycerol-glycerol-3-phosphate 3-phosphatidyltransferase resulting in the release of cytidine monophosphate and phosphatidylglycerophosphate (PGP). PGP reacts with phosphatidylglycerophosphatase GEP4 resulting in the release of phosphatidylglycerol (PG). PG reacts with a CDP-DG through a cardiolipin synthase resulting in the release of CL and cytidine monophosphate. Cardiolipin remodelling begins with the removal of an acyl chain to form 1-monolysocardiolipin (1-MLCL) via the lipase Cld1p. This is followed by the enzyme Taz1p transferring an acyl chain from a phospholipid (e.g. phosphatidylcholine) to reform cardiolipin.

Reactions and transport:
1. Hydrogen Ion + Glycerone phosphate + NADPH => NADP + Glycerol 3-phosphate
2. (2E)-Hexadecenoyl-CoA + Glycerol 3-phosphate => Coenzyme A + 1-palmitoylglycerol 3-phosphate; catalyst: Glycerol-3-phosphate O-acyltransferase (GPT2, SCT1)
3. Palmityl-CoA + 1-palmitoylglycerol 3-phosphate => Coenzyme A + PA(10:0/14:0); catalyst: oleoyl-CoA: lysophosphatidate acyltransferase (LOA1, ALE1, TGL4, SLC1, TGL5)
4. Transport: PA(10:0/14:0) [Mitochondrial Outer Membrane] => PA(10:0/14:0) [Inner Membrane]; transporter: Ups1/Mdm35p heterodimer (UPS1, MDM35)
5. Transport: PA(10:0/14:0) [Endoplasmic Reticulum] => PA(10:0/14:0) [Mitochondrial Outer Membrane]; transporter: ERMES COMPLEX (MMM1, MDM12, MDM10, MDM34)
6. PA(10:0/14:0) + Cytidine triphosphate + Hydrogen Ion => CDP-DG(10:0/14:0) + Pyrophosphate; catalyst: Phosphatidate cytidylyltransferase (CDS1, TAM41); EC 2.7.7.41
7. CDP-DG(10:0/14:0) + Glycerol 3-phosphate => Cytidine monophosphate + PGP(16:0/16:0) + Hydrogen Ion; catalyst: CDP-diacylglycerol--glycerol-3-phosphate 3-phosphatidyltransferase (PGS1); EC 2.7.8.5
8. Water + PGP(16:0/16:0) => PG(16:0/16:0) + Phosphate; catalyst: Phosphatidylglycerophosphatase GEP4, mitochondrial (GEP4); EC 3.1.3.27
9. CDP-DG(20:0/20:1(11Z)) + PG(16:0/16:0) => Cytidine monophosphate + Hydrogen Ion + CL(10:0/14:0/20:0/20:1(11Z)); catalyst: Cardiolipin synthase (CMP-forming) (CRD1); EC 2.7.8.41
10. CL(10:0/14:0/20:0/20:1(11Z)) => CL(10:0/14:0/20:0/20:1(11Z)) (the change is not specified)
11. CL(10:0/14:0/20:0/20:1(11Z)) => 1-MLCL(0:0/10:0/14:0/20:0); catalyst: lipase Cldp1 (CENPK1137D_3078)
12. 1-MLCL(0:0/10:0/14:0/20:0) => 2-MLCL(10:0/14:0/20:0/0:0)
13. 2-MLCL(10:0/14:0/20:0/0:0) => 2-MLCL(10:0/14:0/20:0/0:0) (the change is not specified)
14. 2-MLCL(10:0/14:0/20:0/0:0) => CL(10:0/14:0/20:0/20:1(11Z)); catalyst: transacylase Taz1p (CENPK1137D_1833)

Proteins:
Glycerol-3-phosphate O-acyltransferase 2 (GPT2, P36148); Glycerol-3-phosphate O-acyltransferase 1 (SCT1, P32784); acyl-CoA:lyso-phospholipid acyltransferase (ALE1, Q08548); Probable 1-acyl-sn-glycerol-3-phosphate acyltransferase (SLC1, P33333); Lipase 4 (TGL4, P36165); Lysophosphatidic acid:oleoyl-CoA acyltransferase 1 (LOA1, Q06508); Lipase 5 (TGL5, Q12043); CDP-diacylglycerol--glycerol-3-phosphate 3-phosphatidyltransferase (PGS1, P25578); Phosphatidate cytidylyltransferase, mitochondrial (TAM41, P53230); Phosphatidylglycerophosphatase GEP4, mitochondrial (GEP4, P38812); Protein UPS1, mitochondrial (UPS1, Q05776); Mitochondrial distribution and morphology protein 34 (MDM34, P53083); Phosphatidate cytidylyltransferase (CDS1, P38221); Mitochondrial distribution and morphology protein 35 (MDM35, O60200); Maintenance of mitochondrial morphology protein 1 (MMM1, P41800); Mitochondrial distribution and morphology protein 10 (MDM10, P18409); Mitochondrial distribution and morphology protein 12 (MDM12, Q92328); Cardiolipin synthase (CMP-forming) (CRD1, Q07560); lipase Cldp1 (CENPK1137D_3078, N1P9W4); transacylase Taz1p (CENPK1137D_1833, N1NWI7)

Metabolites:
(2E)-Hexadecenoyl-CoA; 1-MLCL(0:0/10:0/14:0/20:0); 1-palmitoylglycerol 3-phosphate; 2-MLCL(10:0/14:0/20:0/0:0); CDP-DG(10:0/14:0); CDP-DG(20:0/20:1(11Z)); CL(10:0/14:0/20:0/20:1(11Z)); Coenzyme A; Cytidine monophosphate; Cytidine triphosphate; Glycerol 3-phosphate; Glycerone phosphate; Hydrogen Ion; NADP; NADPH; PA(10:0/14:0); PG(16:0/16:0); PGP(16:0/16:0); Palmityl-CoA; Phosphate; Pyrophosphate; Water

References:
PMID 8196651, PMID 7961476, PMID 15210723, PMID 7476212, PMID 8789261, PMID 9169874, PMID 11544256, PMID 8196765, PMID 24374639, PMID 7608137, PMID 1332308, PMID 8972579, PMID 8203164